Escherichia_coli_O157:H7_str._Sakai_Metacyc (JunGeng/Microbiota-D3): Entner-Doudoroff pathway II (non-phosphorylative)
Organism: Escherichia coli O157:H7 str. Sakai
3 reactions and 5 genes.

1. glycerate 2-kinase, EC 2.7.1.165
   ATP + (R)-glycerate → 2-phospho-D-glycerate + ADP + H+  (system)
   Genes: glxK [NP_308603.1] or garK [NP_312029.2]

2. enolase;phosphoglycerate enolase;phosphopyruvate hydratase, EC 4.2.1.11
   2-phospho-D-glycerate ⇌ phosphoenolpyruvate + H2O  (system)
   Genes: eno [NP_311666.1]

3. pyruvate kinase, EC 2.7.1.40
   ADP + phosphoenolpyruvate + H+ → ATP + pyruvate  (system)
   Genes: pykF [NP_310410.1] or pykA [NP_310591.1]

Genes: glxK, garK, eno, pykF, pykA